Metabolic pathways - Burkholderia mallei SAVP1 (part 5 of 9)
KEGG pathway bmv01100
Organism: Burkholderia mallei SAVP1 (Prokaryotes > Bacteria > Betaproteobacteria > Burkholderia)
Derived from the reference map by orthology, which does not show that the pathway is active here.

[Pimeloyl-ACP biosynthesis, BioC-BioH pathway, malonyl-ACP => pimeloyl-ACP (module M00572, partly present)]
9. Enoylpimeloyl-[acp] methyl ester <=> Pimeloyl-[acyl-carrier protein] methyl ester. Enoylpimeloyl-[acp] methyl ester + NADPH + H+ <=> Pimeloyl-[acyl-carrier protein] methyl ester + NADP+ (R10122, EC 1.3.1.10). Catalysed by enoyl-[acyl-carrier protein] reductase I: BMASAVP1_0520, fabI.
10. Pimeloyl-[acyl-carrier protein] methyl ester <=> Pimeloyl-[acyl-carrier protein]. Reaction R09725. No gene is listed for this step.

[Riboflavin biosynthesis, plants and bacteria, GTP => riboflavin/FMN/FAD (module M00125, partly present)]
1. GTP <=> 2,5-Diamino-6-(5-phospho-D-ribosylamino)pyrimidin-4(3H)-one. GTP + 4 H2O <=> Formate + 2,5-Diamino-6-(5-phospho-D-ribosylamino)pyrimidin-4(3H)-one + 2 Orthophosphate (R00425, EC 3.5.4.25). Catalysed by GTP cyclohydrolase II: toxB (BMASAVP1_0035), ribA (BMASAVP1_0332); 3,4-dihydroxy 2-butanone 4-phosphate synthase / GTP cyclohydrolase II: ribBA (BMASAVP1_A0764).
2. 2,5-Diamino-6-(5-phospho-D-ribosylamino)pyrimidin-4(3H)-one <=> 5-Amino-6-(5'-phosphoribosylamino)uracil. 2,5-Diamino-6-(5-phospho-D-ribosylamino)pyrimidin-4(3H)-one + H2O <=> 5-Amino-6-(5'-phosphoribosylamino)uracil + Ammonia (R03459, EC 3.5.4.26). Catalysed by diaminohydroxyphosphoribosylaminopyrimidine deaminase / 5-amino-6-(5-phosphoribosylamino)uracil reductase: ribD (BMASAVP1_A0767).
3. 5-Amino-6-(5'-phosphoribosylamino)uracil <=> 5-Amino-6-(5'-phospho-D-ribitylamino)uracil. 5-Amino-6-(5'-phospho-D-ribitylamino)uracil + NADP+ <=> 5-Amino-6-(5'-phosphoribosylamino)uracil + NADPH + H+ (R03458, EC 1.1.1.193). Catalysed by diaminohydroxyphosphoribosylaminopyrimidine deaminase / 5-amino-6-(5-phosphoribosylamino)uracil reductase: ribD.
4. 5-Amino-6-(5'-phospho-D-ribitylamino)uracil <=> 5-Amino-6-(1-D-ribitylamino)uracil. Reaction R07280. No gene is listed for this step.
5. New starting compound: D-Ribulose 5-phosphate <=> L-3,4-Dihydroxybutan-2-one 4-phosphate. D-Ribulose 5-phosphate <=> L-3,4-Dihydroxybutan-2-one 4-phosphate + Formate (R07281, EC 4.1.99.12). Catalysed by 3,4-dihydroxy 2-butanone 4-phosphate synthase: ribB (BMASAVP1_A2716); 3,4-dihydroxy 2-butanone 4-phosphate synthase / GTP cyclohydrolase II: ribBA.
6. 5-Amino-6-(1-D-ribitylamino)uracil + L-3,4-Dihydroxybutan-2-one 4-phosphate <=> 6,7-Dimethyl-8-(D-ribityl)lumazine. 5-Amino-6-(1-D-ribitylamino)uracil + L-3,4-Dihydroxybutan-2-one 4-phosphate <=> 6,7-Dimethyl-8-(D-ribityl)lumazine + 2 H2O + Orthophosphate (R04457, EC 2.5.1.78). Catalysed by 6,7-dimethyl-8-ribityllumazine synthase: ribH (BMASAVP1_A0763).
7. 6,7-Dimethyl-8-(D-ribityl)lumazine <=> Riboflavin. 2 6,7-Dimethyl-8-(D-ribityl)lumazine <=> Riboflavin + 5-Amino-6-(1-D-ribitylamino)uracil (R00066, EC 2.5.1.9). Catalysed by riboflavin synthase: ribE (BMASAVP1_A0766).
8. Riboflavin <=> FMN. ATP + Riboflavin <=> ADP + FMN (R00549, EC 2.7.1.26). Catalysed by riboflavin kinase / FMN adenylyltransferase: ribF (BMASAVP1_A2657).
9. FMN <=> FAD. ATP + FMN <=> Diphosphate + FAD (R00161, EC 2.7.7.2). Catalysed by riboflavin kinase / FMN adenylyltransferase: ribF.

[Leucine degradation, leucine => acetoacetate + acetyl-CoA (module M00036, partly present)]
1. L-Leucine <=> 4-Methyl-2-oxopentanoate. L-Leucine + 2-Oxoglutarate <=> 4-Methyl-2-oxopentanoate + L-Glutamate (R01090, EC 2.6.1.42). Catalysed by branched-chain amino acid aminotransferase: ilvE.
2. 4-Methyl-2-oxopentanoate + Enzyme N6-(lipoyl)lysine => [Dihydrolipoyllysine-residue (2-methylpropanoyl)transferase] S-(3-methylbutanoyl)dihydrolipoyllysine. 4-Methyl-2-oxopentanoate + Thiamin diphosphate <=> 3-Methyl-1-hydroxybutyl-ThPP + CO2 (R07601, EC 1.2.4.4). Catalysed by 2-oxoisovalerate dehydrogenase E1 component subunit alpha: BMASAVP1_1036; 2-oxoisovalerate dehydrogenase E1 component subunit beta: BMASAVP1_1035. Then: 3-Methyl-1-hydroxybutyl-ThPP + Enzyme N6-(lipoyl)lysine <=> [Dihydrolipoyllysine-residue (2-methylpropanoyl)transferase] S-(3-methylbutanoyl)dihydrolipoyllysine + Thiamin diphosphate (R07602, EC 1.2.4.4). Catalysed by 2-oxoisovalerate dehydrogenase E1 component subunit alpha: BMASAVP1_1036; 2-oxoisovalerate dehydrogenase E1 component subunit beta: BMASAVP1_1035.
3. [Dihydrolipoyllysine-residue (2-methylpropanoyl)transferase] S-(3-methylbutanoyl)dihydrolipoyllysine <=> 3-Methylbutanoyl-CoA + Enzyme N6-(dihydrolipoyl)lysine. 3-Methylbutanoyl-CoA + Enzyme N6-(dihydrolipoyl)lysine <=> CoA + [Dihydrolipoyllysine-residue (2-methylpropanoyl)transferase] S-(3-methylbutanoyl)dihydrolipoyllysine (R04097, EC 2.3.1.168). Catalysed by 2-oxoisovalerate dehydrogenase E2 component (dihydrolipoyl transacylase): BMASAVP1_1034.
4. Enzyme N6-(dihydrolipoyl)lysine <=> Enzyme N6-(lipoyl)lysine. Reaction R07618 (BMASAVP1_1033, BMASAVP1_A1496, lpdA), as in step 6 of module M00009.
5. From the product of step 3: 3-Methylbutanoyl-CoA <=> 3-Methylcrotonyl-CoA. 3-Methylbutanoyl-CoA + FAD <=> 3-Methylcrotonyl-CoA + FADH2 (R04095, EC 1.3.8.4, 1.3.8.7). Catalysed by acyl-CoA dehydrogenase: BMASAVP1_1425, BMASAVP1_A0126, BMASAVP1_A1153, BMASAVP1_A2888; isovaleryl-CoA dehydrogenase: ivd (BMASAVP1_0542).
6. 3-Methylcrotonyl-CoA <=> 3-Methylglutaconyl-CoA. ATP + 3-Methylcrotonyl-CoA + HCO3- <=> ADP + Orthophosphate + 3-Methylglutaconyl-CoA (R04138, EC 6.4.1.4). Catalysed by 3-methylcrotonyl-CoA carboxylase alpha subunit: BMASAVP1_0539; 3-methylcrotonyl-CoA carboxylase beta subunit: BMASAVP1_0541.
7. 3-Methylglutaconyl-CoA <=> (S)-3-Hydroxy-3-methylglutaryl-CoA. (S)-3-Hydroxy-3-methylglutaryl-CoA <=> 3-Methylglutaconyl-CoA + H2O (R02085, EC 4.2.1.18). Catalysed by methylglutaconyl-CoA hydratase: BMASAVP1_0540.
8. (S)-3-Hydroxy-3-methylglutaryl-CoA <=> Acetoacetate. Reaction R01360. No gene is listed for this step.

[C5 isoprenoid biosynthesis, non-mevalonate pathway (module M00096, partly present)]
1. D-Glyceraldehyde 3-phosphate + Pyruvate <=> 1-Deoxy-D-xylulose 5-phosphate. Pyruvate + D-Glyceraldehyde 3-phosphate <=> 1-Deoxy-D-xylulose 5-phosphate + CO2 (R05636, EC 2.2.1.7). Catalysed by 1-deoxy-D-xylulose-5-phosphate synthase: dxs (BMASAVP1_1512).
2. 1-Deoxy-D-xylulose 5-phosphate <=> 2-C-Methyl-D-erythritol 4-phosphate. 2-C-Methyl-D-erythritol 4-phosphate + NADP+ <=> 1-Deoxy-D-xylulose 5-phosphate + NADPH + H+ (R05688, EC 1.1.1.267). Catalysed by 1-deoxy-D-xylulose-5-phosphate reductoisomerase: dxr (BMASAVP1_A2050).
3. 2-C-Methyl-D-erythritol 4-phosphate <=> 4-(Cytidine 5'-diphospho)-2-C-methyl-D-erythritol. 2-C-Methyl-D-erythritol 4-phosphate + CTP <=> 4-(Cytidine 5'-diphospho)-2-C-methyl-D-erythritol + Diphosphate (R05633, EC 2.7.7.60). Catalysed by 2-C-methyl-D-erythritol 4-phosphate cytidylyltransferase: ispD (BMASAVP1_A1987).
4. 4-(Cytidine 5'-diphospho)-2-C-methyl-D-erythritol <=> 2-Phospho-4-(cytidine 5'-diphospho)-2-C-methyl-D-erythritol. 4-(Cytidine 5'-diphospho)-2-C-methyl-D-erythritol + ATP <=> 2-Phospho-4-(cytidine 5'-diphospho)-2-C-methyl-D-erythritol + ADP (R05634, EC 2.7.1.148). Catalysed by 4-diphosphocytidyl-2-C-methyl-D-erythritol kinase: ispE (BMASAVP1_A0086).
5. 2-Phospho-4-(cytidine 5'-diphospho)-2-C-methyl-D-erythritol <=> 2-C-Methyl-D-erythritol 2,4-cyclodiphosphate. 2-Phospho-4-(cytidine 5'-diphospho)-2-C-methyl-D-erythritol <=> 2-C-Methyl-D-erythritol 2,4-cyclodiphosphate + CMP (R05637, EC 4.6.1.12). Catalysed by 2-C-methyl-D-erythritol 2,4-cyclodiphosphate synthase: ispF (BMASAVP1_A1986).
6. 2-C-Methyl-D-erythritol 2,4-cyclodiphosphate <=> 1-Hydroxy-2-methyl-2-butenyl 4-diphosphate. 2-C-Methyl-D-erythritol 2,4-cyclodiphosphate + 2 Reduced ferredoxin <=> 1-Hydroxy-2-methyl-2-butenyl 4-diphosphate + H2O + 2 Oxidized ferredoxin (R08689, EC 1.17.7.1). Catalysed by (E)-4-hydroxy-3-methylbut-2-enyl-diphosphate synthase: ispG (BMASAVP1_A1835). Alternatively: 1-Hydroxy-2-methyl-2-butenyl 4-diphosphate + H2O + Oxidized flavodoxin <=> 2-C-Methyl-D-erythritol 2,4-cyclodiphosphate + Reduced flavodoxin (R10859, EC 1.17.7.3). Catalysed by (E)-4-hydroxy-3-methylbut-2-enyl-diphosphate synthase: ispG.
7. 1-Hydroxy-2-methyl-2-butenyl 4-diphosphate <=> Isopentenyl diphosphate. 1-Hydroxy-2-methyl-2-butenyl 4-diphosphate + 2 Reduced ferredoxin + 2 H+ <=> Isopentenyl diphosphate + 2 Oxidized ferredoxin + H2O (R05884, EC 1.17.7.4). Catalysed by 4-hydroxy-3-methylbut-2-en-1-yl diphosphate reductase: ispH-1 (BMASAVP1_0980), ispH-2 (BMASAVP1_A2644).
8. Isopentenyl diphosphate <=> Dimethylallyl diphosphate. Reaction R01123. No gene is listed for this step.

[Phenylacetate degradation, phenylaxetate => acetyl-CoA/succinyl-CoA (module M00878, partly present)]
1. Phenylacetic acid <=> Phenylacetyl-CoA. ATP + Phenylacetic acid + CoA <=> AMP + Diphosphate + Phenylacetyl-CoA (R02539, EC 6.2.1.30). Catalysed by phenylacetate-CoA ligase: paaF (BMASAVP1_0638).
2. Phenylacetyl-CoA <=> 2-(1,2-Epoxy-1,2-dihydrophenyl)acetyl-CoA. Phenylacetyl-CoA + Oxygen + NADPH + H+ <=> 2-(1,2-Epoxy-1,2-dihydrophenyl)acetyl-CoA + H2O + NADP+ (R09838, EC 1.14.13.149). Catalysed by ring-1,2-phenylacetyl-CoA epoxidase subunit PaaA: paaG (BMASAVP1_A0012), paaA (BMASAVP1_A3111); ring-1,2-phenylacetyl-CoA epoxidase subunit PaaB: paaH (BMASAVP1_A0011), paaB (BMASAVP1_A3112); ring-1,2-phenylacetyl-CoA epoxidase subunit PaaC: paaI (BMASAVP1_A0010), paaC (BMASAVP1_A3113); ring-1,2-phenylacetyl-CoA epoxidase subunit PaaD: paaJ (BMASAVP1_A0009), paaD (BMASAVP1_A3114); ring-1,2-phenylacetyl-CoA epoxidase subunit PaaE: paaK (BMASAVP1_A0008), paaE (BMASAVP1_A3115).
3. 2-(1,2-Epoxy-1,2-dihydrophenyl)acetyl-CoA <=> 2-Oxepin-2(3H)-ylideneacetyl-CoA (R09837, EC 5.3.3.18). Catalysed by 2-(1,2-epoxy-1,2-dihydrophenyl)acetyl-CoA isomerase: BMASAVP1_0636.
4. 2-Oxepin-2(3H)-ylideneacetyl-CoA <=> 3-Oxo-5,6-dehydrosuberyl-CoA semialdehyde. Reaction R09836. No gene is listed for this step.
5. 3-Oxo-5,6-dehydrosuberyl-CoA semialdehyde <=> 3-Oxo-5,6-dehydrosuberyl-CoA. Reaction R09820. No gene is listed for this step.
6. 3-Oxo-5,6-dehydrosuberyl-CoA <=> 5-Carboxy-2-pentenoyl-CoA. 3-Oxo-5,6-dehydrosuberyl-CoA + CoA <=> 5-Carboxy-2-pentenoyl-CoA + Acetyl-CoA (R09839, EC 2.3.1.223). Catalysed by 2-(1,2-epoxy-1,2-dihydrophenyl)acetyl-CoA isomerase: BMASAVP1_0636.
7. 5-Carboxy-2-pentenoyl-CoA <=> (3S)-3-Hydroxyadipyl-CoA. 5-Carboxy-2-pentenoyl-CoA + H2O <=> (3S)-3-Hydroxyadipyl-CoA (R06942, EC 4.2.1.17). Catalysed by enoyl-CoA hydratase: fadB1; 3-hydroxyacyl-CoA dehydrogenase / enoyl-CoA hydratase / 3-hydroxybutyryl-CoA epimerase: BMASAVP1_A3485.
8. (3S)-3-Hydroxyadipyl-CoA <=> 3-Oxoadipyl-CoA. (3S)-3-Hydroxyadipyl-CoA + NAD+ <=> 3-Oxoadipyl-CoA + NADH + H+ (R06941, EC 1.1.1.35). Catalysed by 3-hydroxyacyl-CoA dehydrogenase / enoyl-CoA hydratase / 3-hydroxybutyryl-CoA epimerase: BMASAVP1_A3485.
9. 3-Oxoadipyl-CoA <=> Succinyl-CoA. Succinyl-CoA + Acetyl-CoA <=> CoA + 3-Oxoadipyl-CoA (R00829, EC 2.3.1.16). Catalysed by acetyl-CoA acyltransferase: BMASAVP1_A1926, BMASAVP1_A2746, BMASAVP1_A3483.

[NAD biosynthesis, tryptophan => quinolinate => NAD (module M00912, partly present)]
1. L-Tryptophan <=> L-Formylkynurenine. L-Tryptophan + Oxygen <=> L-Formylkynurenine (R00678, EC 1.13.11.11). Catalysed by tryptophan 2,3-dioxygenase: kynA (BMASAVP1_A0650).
2. L-Formylkynurenine <=> L-Kynurenine. L-Formylkynurenine + H2O <=> Formate + L-Kynurenine (R01959, EC 3.5.1.9). Catalysed by arylformamidase: BMASAVP1_A1370; arylformamidase: kynB (BMASAVP1_A0652).
3. L-Kynurenine <=> 3-Hydroxy-L-kynurenine. Reaction R01960. No gene is listed for this step.
4. 3-Hydroxy-L-kynurenine <=> 3-Hydroxyanthranilate. 3-Hydroxy-L-kynurenine + H2O <=> 3-Hydroxyanthranilate + L-Alanine (R02668, EC 3.7.1.3). Catalysed by kynureninase: kynU (BMASAVP1_A0651).
5. 3-Hydroxyanthranilate <=> 2-Amino-3-carboxymuconate semialdehyde. Reaction R02665. No gene is listed for this step.
6. 2-Amino-3-carboxymuconate semialdehyde <=> Quinolinate. Quinolinate + H2O <=> 2-Amino-3-carboxymuconate semialdehyde (R04293). Non-enzymatic.
7. Quinolinate <=> Nicotinate D-ribonucleotide. Reaction R03348 (nadC), as in step 3 of module M00115.
8. Nicotinate D-ribonucleotide <=> Deamino-NAD+. Reaction R03005 (nadD), as in step 4 of module M00115.
9. Deamino-NAD+ <=> NAD+. Reaction R00189 (nadE-2), as in step 5 of module M00115. Alternatively: Reaction R00257 (nadE-1), as in step 5 of module M00115.

[De novo pyrimidine biosynthesis, glutamine (+ PRPP) => UMP (module M00051, partly present)]
1. L-Glutamine <=> Carbamoyl phosphate. 2 ATP + L-Glutamine + HCO3- + H2O <=> 2 ADP + Orthophosphate + L-Glutamate + Carbamoyl phosphate (R00575, EC 6.3.5.5). Catalysed by carbamoyl-phosphate synthase large subunit: carB (BMASAVP1_A1283); carbamoyl-phosphate synthase small subunit: carA (BMASAVP1_A1281).
2. Carbamoyl phosphate <=> N-Carbamoyl-L-aspartate. Carbamoyl phosphate + L-Aspartate <=> Orthophosphate + N-Carbamoyl-L-aspartate (R01397, EC 2.1.3.2). Catalysed by aspartate carbamoyltransferase catalytic subunit: pyrB (BMASAVP1_A0919).
3. N-Carbamoyl-L-aspartate <=> (S)-Dihydroorotate. (S)-Dihydroorotate + H2O <=> N-Carbamoyl-L-aspartate (R01993, EC 3.5.2.3). Catalysed by dihydroorotase: pyrC (BMASAVP1_A0338), pyrC' (BMASAVP1_A0920).
4. (S)-Dihydroorotate <=> Orotate. (S)-Dihydroorotate + Quinone <=> Orotate + Hydroquinone (R01868, EC 1.3.5.2). Catalysed by dihydroorotate dehydrogenase: pyrD (BMASAVP1_A1736).
5. Orotate + 5-Phospho-alpha-D-ribose 1-diphosphate <=> Orotidine 5'-phosphate. Orotidine 5'-phosphate + Diphosphate <=> Orotate + 5-Phospho-alpha-D-ribose 1-diphosphate (R01870, EC 2.4.2.10). Catalysed by orotate phosphoribosyltransferase: pyrE-1 (BMASAVP1_A3125), pyrE-2 (BMASAVP1_A3531).
6. Orotidine 5'-phosphate <=> UMP. Orotidine 5'-phosphate <=> UMP + CO2 (R00965, EC 4.1.1.23). Catalysed by orotidine-5'-phosphate decarboxylase: pyrF (BMASAVP1_A0401).

[Thiamine biosynthesis, prokaryotes, AIR (+ DXP/glycine) => TMP/TPP (module M00895, partly present)]
1. Sulfur-carrier protein <=> Adenylyl-[sulfur-carrier protein]. Reaction R07459. No gene is listed for this step.
2. Adenylyl-[sulfur-carrier protein] <=> Thiocarboxy-[sulfur-carrier protein]. Reaction R07461. No gene is listed for this step.
3. New starting compound: Glycine <=> Iminoglycine. Glycine + Oxygen <=> Iminoglycine + Hydrogen peroxide (R07463, EC 1.4.3.19). Catalysed by glycine oxidase: thiO (BMASAVP1_A3224).
4. 1-Deoxy-D-xylulose 5-phosphate + Iminoglycine + Thiocarboxy-[sulfur-carrier protein] <=> 2-[(2R,5Z)-2-Carboxy-4-methylthiazol-5(2H)-ylidene]ethyl phosphate. 1-Deoxy-D-xylulose 5-phosphate + Iminoglycine + Thiocarboxy-[sulfur-carrier protein] <=> 2-[(2R,5Z)-2-Carboxy-4-methylthiazol-5(2H)-ylidene]ethyl phosphate + Sulfur-carrier protein + 2 H2O (R10247, EC 2.8.1.10). Catalysed by thiazole synthase: thiG (BMASAVP1_A3226).
5. 2-[(2R,5Z)-2-Carboxy-4-methylthiazol-5(2H)-ylidene]ethyl phosphate <=> 2-(2-Carboxy-4-methylthiazol-5-yl)ethyl phosphate. Reaction R09977. No gene is listed for this step.
6. New starting compound: Aminoimidazole ribotide <=> 4-Amino-2-methyl-5-(phosphooxymethyl)pyrimidine. Aminoimidazole ribotide + S-Adenosyl-L-methionine <=> 4-Amino-2-methyl-5-(phosphooxymethyl)pyrimidine + 5'-Deoxyadenosine + L-Methionine + Formate + CO (R03472, EC 4.1.99.17). Catalysed by phosphomethylpyrimidine synthase: thiC (BMASAVP1_A1197).
7. 4-Amino-2-methyl-5-(phosphooxymethyl)pyrimidine <=> 4-Amino-5-hydroxymethyl-2-methylpyrimidine diphosphate. ATP + 4-Amino-2-methyl-5-(phosphooxymethyl)pyrimidine <=> ADP + 4-Amino-5-hydroxymethyl-2-methylpyrimidine diphosphate (R04509, EC 2.7.4.7). Catalysed by hydroxymethylpyrimidine/phosphomethylpyrimidine kinase: BMASAVP1_A0913, thiD (BMASAVP1_A2080).
8. 4-Amino-5-hydroxymethyl-2-methylpyrimidine diphosphate + 2-(2-Carboxy-4-methylthiazol-5-yl)ethyl phosphate <=> Thiamin monophosphate. 4-Amino-5-hydroxymethyl-2-methylpyrimidine diphosphate + 2-(2-Carboxy-4-methylthiazol-5-yl)ethyl phosphate <=> Thiamin monophosphate + Diphosphate + CO2 (R10712, EC 2.5.1.3). Catalysed by thiamine-phosphate pyrophosphorylase: BMASAVP1_1467, thiE (BMASAVP1_A3227).
9. Thiamin monophosphate <=> Thiamin diphosphate. ATP + Thiamin monophosphate <=> ADP + Thiamin diphosphate (R00617, EC 2.7.4.16). Catalysed by thiamine-monophosphate kinase: thiL (BMASAVP1_A0397).

[Pyridoxal phosphate biosynthesis, erythrose-4P => pyridoxal-P (module M00124, partly present)]
1. D-Erythrose 4-phosphate <=> 4-Phospho-D-erythronate. Reaction R01825. No gene is listed for this step.
2. 4-Phospho-D-erythronate <=> 2-Oxo-3-hydroxy-4-phosphobutanoate. Reaction R04210. No gene is listed for this step.
3. 2-Oxo-3-hydroxy-4-phosphobutanoate <=> O-Phospho-4-hydroxy-L-threonine. O-Phospho-4-hydroxy-L-threonine + 2-Oxoglutarate <=> 2-Oxo-3-hydroxy-4-phosphobutanoate + L-Glutamate (R05085, EC 2.6.1.52). Catalysed by phosphoserine aminotransferase: serC-2, serC-1.
4. O-Phospho-4-hydroxy-L-threonine <=> 2-Amino-3-oxo-4-phosphonooxybutyrate. O-Phospho-4-hydroxy-L-threonine + NAD+ <=> 2-Amino-3-oxo-4-phosphonooxybutyrate + NADH + H+ (R05681, EC 1.1.1.262). Catalysed by 4-hydroxythreonine-4-phosphate dehydrogenase: pdxA (BMASAVP1_A2735).
5. 2-Amino-3-oxo-4-phosphonooxybutyrate <=> 3-Amino-2-oxopropyl phosphate. 2-Amino-3-oxo-4-phosphonooxybutyrate <=> 3-Amino-2-oxopropyl phosphate + CO2 (R07406, EC 1.1.1.262). Catalysed by 4-hydroxythreonine-4-phosphate dehydrogenase: pdxA.
6. 3-Amino-2-oxopropyl phosphate <=> Pyridoxine phosphate. 3-Amino-2-oxopropyl phosphate + 1-Deoxy-D-xylulose 5-phosphate <=> Pyridoxine phosphate + Orthophosphate + 2 H2O (R05838, EC 2.6.99.2). Catalysed by pyridoxine 5-phosphate synthase: pdxJ (BMASAVP1_A2463).
7. Pyridoxine phosphate <=> Pyridoxal phosphate. Pyridoxine phosphate + Oxygen <=> Hydrogen peroxide + Pyridoxal phosphate (R00278, EC 1.4.3.5). Catalysed by pyridoxamine 5'-phosphate oxidase: pdxH (BMASAVP1_A0659).

[Glucuronate degradation, glucuronate => pyruvate + glyceraldehyde-3P (module M00061, partly present)]
1. D-Glucuronate <=> D-Fructuronate. Reaction R01482. No gene is listed for this step.
2. D-Fructuronate <=> D-Mannonate. D-Mannonate + NAD+ <=> D-Fructuronate + NADH + H+ (R02454, EC 1.1.1.57). Catalysed by fructuronate reductase: BMASAVP1_0581.
3. D-Mannonate <=> 2-Dehydro-3-deoxy-D-gluconate. D-Mannonate <=> 2-Dehydro-3-deoxy-D-gluconate + H2O (R05606, EC 4.2.1.8). Catalysed by mannonate dehydratase: BMASAVP1_0583.
4. 2-Dehydro-3-deoxy-D-gluconate <=> 2-Dehydro-3-deoxy-6-phospho-D-gluconate. ATP + 2-Dehydro-3-deoxy-D-gluconate <=> ADP + 2-Dehydro-3-deoxy-6-phospho-D-gluconate (R01541, EC 2.7.1.45). Catalysed by 2-dehydro-3-deoxygluconokinase: BMASAVP1_A1806.
5. 2-Dehydro-3-deoxy-6-phospho-D-gluconate <=> Pyruvate + D-Glyceraldehyde 3-phosphate. Reaction R05605 (eda), as in step 4 of module M00008.

[Denitrification, nitrate => nitrogen (module M00529, partly present)]
1. Nitrate <=> Nitrite. Reaction R00798 (narG, narH, BMASAVP1_A0101, narI), as in step 1 of module M00531.
2. Nitrite <=> Nitric oxide. Nitric oxide + H2O + Ferricytochrome c <=> Nitrite + Ferrocytochrome c + H+ (R00783, EC 1.7.2.1). Catalysed by nitrite reductase (NO-forming): BMASAVP1_0548, BMASAVP1_0593. Alternatively: Nitric oxide + H2O + Oxidized azurin <=> Nitrite + Reduced azurin + H+ (R00785, EC 1.7.2.1). Catalysed by nitrite reductase (NO-forming): BMASAVP1_0548, BMASAVP1_0593.
3. Nitric oxide <=> Nitrous oxide. 2 Nitric oxide + 2 Ferrocytochrome c + 2 H+ <=> Nitrous oxide + 2 Ferricytochrome c + H2O (R00294, EC 1.7.2.5). Catalysed by nitric oxide reductase subunit B: norB (BMASAVP1_0547), BMASAVP1_A2379.
4. Nitrous oxide <=> Nitrogen. Reaction R02804. No gene is listed for this step.

[Purine degradation, xanthine => urea (module M00546, partly present)]
1. Xanthine <=> Urate. Reaction R02103 (BMASAVP1_A0871, BMASAVP1_A0872), as in step 7 of module M00958.
2. Urate <=> 5-Hydroxyisourate. Reaction R02106 or R09514. No gene is listed for this step.
3. 5-Hydroxyisourate <=> 5-Hydroxy-2-oxo-4-ureido-2,5-dihydro-1H-imidazole-5-carboxylate. Reaction R06601. No gene is listed for this step.
4. 5-Hydroxy-2-oxo-4-ureido-2,5-dihydro-1H-imidazole-5-carboxylate <=> (S)-Allantoin. 5-Hydroxy-2-oxo-4-ureido-2,5-dihydro-1H-imidazole-5-carboxylate <=> (S)-Allantoin + CO2 (R06604, EC 4.1.1.97). Catalysed by 2-oxo-4-hydroxy-4-carboxy-5-ureidoimidazoline decarboxylase: BMASAVP1_A2006.
5. (S)-Allantoin <=> Allantoate. (S)-Allantoin + H2O <=> Allantoate (R02425, EC 3.5.2.5). Catalysed by allantoinase: BMASAVP1_A2007.
6. Allantoate <=> Urea. Allantoate + H2O <=> (S)-Ureidoglycolate + Urea (R02422, EC 3.5.3.4). Catalysed by allantoicase: BMASAVP1_A0378, BMASAVP1_A2005.

[Trehalose biosynthesis, D-glucose-1P => trehalose (module M00565, partly present)]
1. D-Glucose 1-phosphate <=> ADP-glucose. Reaction R00948. No gene is listed for this step.
2. ADP-glucose <=> Amylose. Reaction R02421. No gene is listed for this step.
3. Amylose <=> Starch (R02110, EC 2.4.1.18). Catalysed by 1,4-alpha-glucan branching enzyme: glgB (BMASAVP1_A1338).
4. Starch <=> Maltodextrin. Starch + n H2O <=> (n+1) Maltodextrin (R11261, EC 3.2.1.68). Catalysed by isoamylase: glgX (BMASAVP1_A1337).
5. Maltodextrin <=> 1-alpha-D-[(1->4)-alpha-D-Glucosyl](n-1)-alpha-D-glucopyranoside (R01824, EC 5.4.99.15). Catalysed by (1->4)-alpha-D-glucan 1-alpha-D-glucosylmutase: treY (BMASAVP1_A1334).
6. 1-alpha-D-[(1->4)-alpha-D-Glucosyl](n-1)-alpha-D-glucopyranoside <=> alpha,alpha-Trehalose. 1-alpha-D-[(1->4)-alpha-D-Glucosyl](n-1)-alpha-D-glucopyranoside + H2O <=> alpha,alpha-Trehalose + Maltodextrin (R11256, EC 3.2.1.141). Catalysed by maltooligosyltrehalose trehalohydrolase: BMASAVP1_A1336.

[Molybdenum cofactor biosynthesis, GTP => molybdenum cofactor (module M00880, partly present)]
1. GTP <=> (8S)-3',8-Cyclo-7,8-dihydroguanosine 5'-triphosphate. GTP + S-Adenosyl-L-methionine + Reduced acceptor <=> (8S)-3',8-Cyclo-7,8-dihydroguanosine 5'-triphosphate + 5'-Deoxyadenosine + L-Methionine + Acceptor (R09394, EC 4.1.99.22). Catalysed by GTP 3',8-cyclase: moaA (BMASAVP1_A2492).
2. (8S)-3',8-Cyclo-7,8-dihydroguanosine 5'-triphosphate <=> Precursor Z. Reaction R11372. No gene is listed for this step.
3. Precursor Z <=> Molybdopterin. Precursor Z + 2 Thiocarboxy-[sulfur-carrier protein] <=> Molybdopterin + 2 Sulfur-carrier protein (R09395, EC 2.8.1.12). Catalysed by molybdopterin synthase catalytic subunit: moaE (BMASAVP1_A1870).
4. Molybdopterin <=> Adenylated molybdopterin. ATP + Molybdopterin <=> Diphosphate + Adenylated molybdopterin (R09726, EC 2.7.7.75). Catalysed by molybdopterin adenylyltransferase: mog (BMASAVP1_A2534).
5. Adenylated molybdopterin <=> Molybdoenzyme molybdenum cofactor. Adenylated molybdopterin + Molybdate <=> Molybdoenzyme molybdenum cofactor + AMP + H2O (R09735, EC 2.10.1.1). Catalysed by molybdopterin molybdotransferase: moeA-2 (BMASAVP1_A1872), moeA-1 (BMASAVP1_A2494).

[C1-unit interconversion, prokaryotes (module M00140, partly present)]
1. Tetrahydrofolate <=> 5,10-Methylenetetrahydrofolate. Reaction R00945 (glyA-2, glyA-1), as in step 4 of module M00975.
2. 5,10-Methylenetetrahydrofolate <=> 5,10-Methenyltetrahydrofolate. 5,10-Methylenetetrahydrofolate + NADP+ <=> 5,10-Methenyltetrahydrofolate + NADPH (R01220, EC 1.5.1.5). Catalysed by methylenetetrahydrofolate dehydrogenase (NADP+) / methenyltetrahydrofolate cyclohydrolase: folD (BMASAVP1_A2234).
3. 5,10-Methenyltetrahydrofolate <=> 10-Formyltetrahydrofolate. 5,10-Methenyltetrahydrofolate + H2O <=> 10-Formyltetrahydrofolate + H+ (R01655, EC 3.5.4.9). Catalysed by methylenetetrahydrofolate dehydrogenase (NADP+) / methenyltetrahydrofolate cyclohydrolase: folD.
4. 10-Formyltetrahydrofolate <=> Tetrahydrofolate. Reaction R00943. No gene is listed for this step.

[Isoleucine biosynthesis, pyruvate => 2-oxobutanoate (module M00535, partly present)]
1. Pyruvate <=> (R)-2-Methylmalate. Reaction R07399. No gene is listed for this step.
2. (R)-2-Methylmalate <=> 2-Methylmaleate. (R)-2-Methylmalate <=> 2-Methylmaleate + H2O (R03896, EC 4.2.1.35). Catalysed by 3-isopropylmalate/(R)-2-methylmalate dehydratase large subunit: leuC; 3-isopropylmalate/(R)-2-methylmalate dehydratase small subunit: leuD.
3. 2-Methylmaleate <=> D-erythro-3-Methylmalate. 2-Methylmaleate + H2O <=> D-erythro-3-Methylmalate (R03898, EC 4.2.1.35). Catalysed by 3-isopropylmalate/(R)-2-methylmalate dehydratase large subunit: leuC; 3-isopropylmalate/(R)-2-methylmalate dehydratase small subunit: leuD.
4. D-erythro-3-Methylmalate <=> 2-Oxobutanoate. 2-Oxobutanoate + CO2 + NADH + H+ <=> D-erythro-3-Methylmalate + NAD+ (R00994, EC 1.1.1.85). Catalysed by 3-isopropylmalate dehydrogenase: leuB.

[Und-P-alpha-L-Ara4N biosynthesis, UDP-Glc => UDP-L-Ara4FN => Und-P-alpha-L-Ara4N (module M00761, partly present)]
1. UDP-glucose <=> UDP-glucuronate. UDP-glucose + H2O + 2 NAD+ <=> UDP-glucuronate + 2 NADH + 2 H+ (R00286, EC 1.1.1.22). Catalysed by UDPglucose 6-dehydrogenase: ugd (BMASAVP1_A2567).
2. UDP-glucuronate <=> UDP-L-Ara4O. Reaction R07658. No gene is listed for this step.
3. UDP-L-Ara4O <=> UDP-L-Ara4N. Reaction R07659. No gene is listed for this step.
4. UDP-L-Ara4N <=> UDP-L-Ara4FN. Reaction R07660. No gene is listed for this step.
5. UDP-L-Ara4FN <=> Undecaprenyl phosphate alpha-L-Ara4FN. UDP-L-Ara4FN + di-trans,poly-cis-Undecaprenyl phosphate <=> Undecaprenyl phosphate alpha-L-Ara4FN + UDP (R07661, EC 2.4.2.53). Catalysed by undecaprenyl-phosphate 4-deoxy-4-formamido-L-arabinose transferase: arnC (BMASAVP1_A1881).
6. Undecaprenyl phosphate alpha-L-Ara4FN <=> Undecaprenyl phosphate alpha-L-Ara4N. Undecaprenyl phosphate alpha-L-Ara4FN + H2O <=> Undecaprenyl phosphate alpha-L-Ara4N + Formate (R07662, EC 3.5.1.-). Catalysed by undecaprenyl phosphate-alpha-L-ara4FN deformylase: BMASAVP1_A1884.

[Ketone body biosynthesis, acetyl-CoA => acetoacetate/3-hydroxybutyrate/acetone (module M00088, partly present)]
1. Acetyl-CoA <=> Acetoacetyl-CoA. Reaction R00238 (bktB, phbA, BMASAVP1_A1926, fadA, BMASAVP1_A3484, BMASAVP1_A2746, BMASAVP1_A3483), as in step 28 of module M00087.
2. Acetoacetyl-CoA + Acetyl-CoA <=> (S)-3-Hydroxy-3-methylglutaryl-CoA. Reaction R01978. No gene is listed for this step.
3. (S)-3-Hydroxy-3-methylglutaryl-CoA <=> Acetoacetate + Acetyl-CoA. Reaction R01360. No gene is listed for this step.
4. Acetoacetate <=> (R)-3-Hydroxybutanoate. (R)-3-Hydroxybutanoate + NAD+ <=> Acetoacetate + NADH + H+ (R01361, EC 1.1.1.30). Catalysed by 3-hydroxybutyrate dehydrogenase: bdhA-1 (BMASAVP1_1167).
5. From the product of step 3: Acetoacetate <=> Acetone. Acetoacetate <=> Acetone + CO2 (R01366, EC 4.1.1.4). Catalysed by acetoacetate decarboxylase: adc (BMASAVP1_1168).

[Thiamine salvage pathway, HMP/HET => TMP (module M00899, partly present)]
1. 5-(2-Hydroxyethyl)-4-methylthiazole <=> 4-Methyl-5-(2-phosphooxyethyl)thiazole. Reaction R04448. No gene is listed for this step.
2. New starting compound: 4-Amino-5-hydroxymethyl-2-methylpyrimidine <=> 4-Amino-2-methyl-5-(phosphooxymethyl)pyrimidine. ATP + 4-Amino-5-hydroxymethyl-2-methylpyrimidine <=> ADP + 4-Amino-2-methyl-5-(phosphooxymethyl)pyrimidine (R03471, EC 2.7.1.49). Catalysed by hydroxymethylpyrimidine/phosphomethylpyrimidine kinase: BMASAVP1_A0913, thiD.
3. 4-Amino-2-methyl-5-(phosphooxymethyl)pyrimidine <=> 4-Amino-5-hydroxymethyl-2-methylpyrimidine diphosphate. Reaction R04509 (BMASAVP1_A0913, thiD), as in step 7 of module M00895.
4. 4-Amino-5-hydroxymethyl-2-methylpyrimidine diphosphate + 4-Methyl-5-(2-phosphooxyethyl)thiazole <=> Thiamin monophosphate. 4-Amino-5-hydroxymethyl-2-methylpyrimidine diphosphate + 4-Methyl-5-(2-phosphooxyethyl)thiazole <=> Diphosphate + Thiamin monophosphate (R03223, EC 2.5.1.3). Catalysed by thiamine-phosphate pyrophosphorylase: BMASAVP1_1467, thiE.

[C10-C20 isoprenoid biosynthesis, bacteria (module M00364, partly present)]
1. Dimethylallyl diphosphate + Isopentenyl diphosphate <=> Geranyl diphosphate. Dimethylallyl diphosphate + Isopentenyl diphosphate <=> Diphosphate + Geranyl diphosphate (R01658, EC 2.5.1.1). Catalysed by farnesyl diphosphate synthase: ispA (BMASAVP1_1511).
2. Geranyl diphosphate + Isopentenyl diphosphate <=> trans,trans-Farnesyl diphosphate. Geranyl diphosphate + Isopentenyl diphosphate <=> Diphosphate + trans,trans-Farnesyl diphosphate (R02003, EC 2.5.1.10). Catalysed by farnesyl diphosphate synthase: ispA.
3. trans,trans-Farnesyl diphosphate + Isopentenyl diphosphate <=> Geranylgeranyl diphosphate. Reaction R02061. No gene is listed for this step.

[Methionine degradation (module M00035, partly present)]
1. L-Methionine <=> S-Adenosyl-L-methionine. Orthophosphate + Diphosphate + S-Adenosyl-L-methionine <=> ATP + L-Methionine + H2O (R00177, EC 2.5.1.6). Catalysed by S-adenosylmethionine synthetase: metK (BMASAVP1_A2924).
2. S-Adenosyl-L-methionine <=> S-Adenosyl-L-homocysteine. Reaction R04858. No gene is listed for this step.
3. S-Adenosyl-L-homocysteine <=> L-Homocysteine. S-Adenosyl-L-homocysteine + H2O <=> Adenosine + L-Homocysteine (R00192, EC 3.13.2.1). Catalysed by adenosylhomocysteinase: ahcY (BMASAVP1_A3417).
4. L-Serine + L-Homocysteine <=> L-Cystathionine. Reaction R01290. No gene is listed for this step.

[Polyamine biosynthesis, arginine => agmatine => putrescine => spermidine (module M00133, partly present)]
1. L-Arginine <=> Agmatine. L-Arginine <=> Agmatine + CO2 (R00566, EC 4.1.1.19). Catalysed by arginine decarboxylase: BMASAVP1_A2298.
2. Agmatine <=> Putrescine. Reaction R01157. No gene is listed for this step.
3. New starting compound: S-Adenosyl-L-methionine <=> S-Adenosylmethioninamine. Reaction R00178. No gene is listed for this step.
4. S-Adenosylmethioninamine + Putrescine <=> Spermidine. S-Adenosylmethioninamine + Putrescine <=> 5'-Methylthioadenosine + Spermidine (R01920, EC 2.5.1.16). Catalysed by spermidine synthase: BMASAVP1_A0390.

[Galactose degradation, Leloir pathway, galactose => alpha-D-glucose-1P (module M00632, partly present)]
1. D-Galactose <=> alpha-D-Galactose (R10619, EC 5.1.3.3). Catalysed by aldose 1-epimerase: BMASAVP1_A0402.
2. alpha-D-Galactose <=> alpha-D-Galactose 1-phosphate. Reaction R01092. No gene is listed for this step.
3. alpha-D-Galactose 1-phosphate + UDP-glucose <=> UDP-alpha-D-galactose + D-Glucose 1-phosphate. Reaction R00955. No gene is listed for this step.
4. UDP-alpha-D-galactose <=> UDP-glucose. UDP-glucose <=> UDP-alpha-D-galactose (R00291, EC 5.1.3.2). Catalysed by UDP-glucose 4-epimerase: galE (BMASAVP1_A0712).

[Dimethylsulfoniopropionate (DMSP) degradation, demethylation pathway, DMSP => methanethiol (module M00990, partly present)]
1. S,S-Dimethyl-beta-propiothetin <=> 3-(Methylthio)propanoate. Reaction R10333. No gene is listed for this step.
2. 3-(Methylthio)propanoate <=> 3-(Methylthio)propanoyl-CoA. ATP + 3-(Methylthio)propanoate + CoA <=> AMP + Diphosphate + 3-(Methylthio)propanoyl-CoA (R10820, EC 6.2.1.44). Catalysed by 3-(methylthio)propionyl---CoA ligase: BMASAVP1_0509, BMASAVP1_A1930.
3. 3-(Methylthio)propanoyl-CoA <=> 3-(Methylthio)acryloyl-CoA. 3-(Methylthio)propanoyl-CoA + Acceptor <=> 3-(Methylthio)acryloyl-CoA + Reduced acceptor (R11130, EC 1.3.99.41). Catalysed by 3-(methylsulfanyl)propanoyl-CoA dehydrogenase: BMASAVP1_A2553, BMASAVP1_A2748.
4. 3-(Methylthio)acryloyl-CoA <=> Methanethiol + Acetaldehyde. Reaction R10936. No gene is listed for this step.

[Further reactions]
3-Oxopropanoate <=> 3-Hydroxypropanoate. 3-Hydroxypropanoate + NADP+ <=> 3-Oxopropanoate + NADPH + H+ (R09289, EC 1.1.1.-). Catalysed by 3-hydroxypropanoate dehydrogenase: BMASAVP1_0325; 3-hydroxy acid dehydrogenase / malonic semialdehyde reductase: BMASAVP1_A0832.
3-Hydroxypropionyl-CoA <=> Propenoyl-CoA. 3-Hydroxypropionyl-CoA <=> Propenoyl-CoA + H2O (R03045, EC 4.2.1.17). Catalysed by enoyl-CoA hydratase: fadB1; 3-hydroxyacyl-CoA dehydrogenase / enoyl-CoA hydratase / 3-hydroxybutyryl-CoA epimerase: BMASAVP1_A3485.
(3S)-Citramalyl-CoA <=> Acetyl-CoA + Pyruvate (R00237, EC 4.1.3.25). Catalysed by (S)-citramalyl-CoA lyase: BMASAVP1_1725.
trans,trans-Farnesyl diphosphate <=> Presqualene diphosphate. 2 trans,trans-Farnesyl diphosphate <=> Diphosphate + Presqualene diphosphate (R00702, EC 2.5.1.21). Catalysed by farnesyl-diphosphate farnesyltransferase: BMASAVP1_0843.
